Aminosugar metabolism in Homo sapiens
Subsystem of reconC (resendislab/Modeling_Heterogeneity_Cancer_Metabolism_MICOM), a genome-scale metabolic model of Homo sapiens. It holds 10 reactions and 10 genes.

1. N-acetylglucosamine kinase (ACGAMK), EC 2.7.1.59
   ATP(4-) + aldehydo-N-acetyl-D-glucosamine → ADP(3-) + H+ + N-acetyl-D-glucosamine 6-phosphate(2-)  (cytoplasm)
   Genes: NAGK
   Evidence: PMID 10824116

2. phosphoacetylglucosamine mutase (ACGAMPM), EC 5.4.2.3
   N-acetyl-D-glucosamine 6-phosphate(2-) ⇌ 2-acetamido-2-deoxy-D-glucopyranose 1-phosphate  (cytoplasm)
   Genes: PGM3
   Evidence: PMID 11004509

3. UDP-N-acetylglucosamine diphosphorylase (UAGDP), EC 2.7.7.23
   2-acetamido-2-deoxy-D-glucopyranose 1-phosphate + UTP(4-) + H+ → diphosphate(3-) + UDP-N-acetyl-alpha-D-glucosamine(2-)  (cytoplasm)
   Genes: UAP1 or UAP1L1
   Evidence: PMID 9603950

4. UDP-N-acetyl-D-glucosamine 2-epimerase (Hydrolysis) (UAG2EMAi), EC 5.1.3.14
   H2O + UDP-N-acetyl-alpha-D-glucosamine(2-) → H+ + UDP(3-) + aldehydo-N-acetyl-D-mannosamine  (cytoplasm)
   Genes: GNE
   Evidence: PMID 10330343, 10431835

5. N-Acetylneuraminate lyase (reversible) (ACNMLr), EC 4.1.3.3
   N-acetylneuraminate ⇌ pyruvate + aldehydo-N-acetyl-D-mannosamine  (cytoplasm)

6. UDP-N-acetylglucosamine 4-epimerase (UAG4E), EC 5.1.3.7
   UDP-N-acetyl-alpha-D-glucosamine(2-) ⇌ UDP-N-acetyl-D-galactosamine(2-)  (cytoplasm)
   Genes: GALE

7. CMP sialic acid synthase (CMPSAS), EC 2.7.7.43
   N-acetylneuraminate + CTP(4-) → diphosphate(3-) + CMP-N-acetyl-beta-neuraminate(2-)  (cytoplasm)
   Genes: CMAS
   Evidence: PMID 9689047

8. CMP sialic acid synthase, nuclear (CMPSASn), EC 2.7.7.43
   N-acetylneuraminate + CTP(4-) → CMP-N-acetyl-beta-neuraminate(2-) + diphosphate(3-)  (nucleus)
   Genes: CMAS
   Evidence: PMID 9689047

9. glutamine-fructose-6-phosphate transaminase (GF6PTA), EC 2.6.1.16
   L-glutamine + D-fructose 6-phosphate(2-) → L-glutamate(1-) + D-glucosamine 6-phosphate  (cytoplasm)
   Genes: GFPT1 or GFPT2
   Evidence: PMID 10198162, 11842094, 1460020

10. N-acetylglucosamine-6-phosphate synthase (ACGAM6PSi), EC 2.3.1.4
   acetyl-CoA(4-) + D-glucosamine 6-phosphate → H+ + coenzyme A(4-) + N-acetyl-D-glucosamine 6-phosphate(2-)  (cytoplasm)
   Genes: GNPNAT1